# De Novo Triacylglycerol Biosynthesis TG(10:0/i-15:0/i-18:0) (SMP0108877, PW109920)

Organism: Bos taurus
Category: Metabolic

## Description
A triglyceride (TG, triacylglycerol, TAG, or triacylglyceride) is an ester derived from glycerol and three fatty acids. Triglycerides are the main constituents of body fat in humans and other animals, as well as vegetable fat. They are also present in the blood to enable the bidirectional transference of adipose fat and blood glucose from the liver, and are a major component of human skin oils (Wikipedia). De novo biosynthesis of triglycerides is also known as the phosphatidic acid pathway, and it is mainly associated with the liver and adipose tissue. All membrane-localized enzymes are coloured dark green in the image. First, dihydroxyacetone phosphate (or glycerone phosphate) from glycolysis is used by the cytosolic enzyme glycerol-3-phosphate dehydrogenase [NAD(+)] to synthesize sn-glycerol 3-phosphate. Second, the mitochondrial outer membrane enzyme glycerol-3-phosphate acyltransferase esterifies an acyl-group to the sn-1 position of sn-glycerol 3-phosphate to form 1-acyl-sn-glycerol 3-phosphate (lysophosphatidic acid or LPA). The next three steps are localized to the endoplasmic reticulum membrane. The enzyme 1-acyl-sn-glycerol-3-phosphate acyltransferase converts LPA into phosphatidic acid (1,2-diacyl-sn-glycerol 3-phosphate) by esterifying an acyl-group to the sn-2 position of the glycerol backbone. Next, magnesium-dependent phosphatidate phosphatase catalyzes the conversion of phosphatidic acid into diacylglycerol. Last, the enzyme diacylglycerol O-acyltransferase synthesizes triacylglycerol from diacylglycerol and a fatty acyl-CoA.

## Reactions
1. NADH + Dihydroxyacetone phosphate + Hydrogen Ion => NAD + Glycerol 3-phosphate; catalyst: Glycerol-3-phosphate dehydrogenase [NAD(+)], cytoplasmic (GPD1)
2. Decanoyl-CoA + Glycerol 3-phosphate => Coenzyme A + LPA(10:0/0:0); catalyst: Dihydroxyacetone phosphate acyltransferase (GNPAT)
3. Transport: LPA(10:0/0:0) [Mitochondrial Outer Membrane] => LPA(10:0/0:0) [Endoplasmic Reticulum Membrane]
4. Isopentadecanoyl-CoA + LPA(10:0/0:0) => Coenzyme A + PA(10:0/i-15:0); catalyst: 1-acyl-sn-glycerol-3-phosphate acyltransferase alpha (AGPAT1)
5. Water + PA(10:0/i-15:0) => DG(10:0/i-15:0/0:0) + Phosphate; catalyst: Lipin 1 (LPIN1)
6. DG(10:0/i-15:0/0:0) + Isooctadecanoyl-CoA => Coenzyme A + TG(10:0/i-15:0/i-18:0); catalyst: Diacylglycerol O-acyltransferase 1 (DGAT1)

## Linked pathways
Glycolysis via Dihydroxyacetone phosphate

## Proteins
Glycerol-3-phosphate dehydrogenase [NAD(+)], cytoplasmic (GPD1, Q5EA88); Dihydroxyacetone phosphate acyltransferase (GNPAT, A4IF87); Lipin 1 (LPIN1, E1BPE8); Diacylglycerol O-acyltransferase 1 (DGAT1, Q8MK44); 1-acyl-sn-glycerol-3-phosphate acyltransferase alpha (AGPAT1, Q95JH2)

## Metabolites
Coenzyme A; DG(10:0/i-15:0/0:0); Decanoyl-CoA; Dihydroxyacetone phosphate; Glycerol 3-phosphate; Hydrogen Ion; Isooctadecanoyl-CoA; Isopentadecanoyl-CoA; LPA(10:0/0:0); NAD; NADH; PA(10:0/i-15:0); Phosphate; TG(10:0/i-15:0/i-18:0); Water